biotin biosynthesis from 8-amino-7-oxononanoate II in an organism or community that the file does not name
Subsystem of Model Exported from COBRA Toolbox (sybirg/S12_gem), a genome-scale metabolic model of an organism or community that the file does not name. It holds 3 reactions and 3 genes.

reaction | equation | compartment | EC | gene rule | PMID
lysine--8-amino-7-oxononanoate transaminase;lysine-8-amino-7-oxononanoate aminotransferase | 8-amino-7-oxononanoate + L-lysine ⇌ (S)-2-amino-6-oxohexanoate + 7,8-diaminopelargonate | unknownCompartment1 | - | RPPX_RS11600 | -
dethiobiotin synthetase | ATP + CO2 + 7,8-diaminopelargonate → ADP + dethiobiotin + 3 H+ + phosphate | unknownCompartment1 | - | RPPX_RS07435 | -
biotin synthase | dethiobiotin + 2 Reduced-2Fe-2S-Ferredoxins + 2 S-Adenosyl-L-methionine + S-sulfanyl-[sulfur acceptor] → biotin + 2 5'-deoxyadenosine + 2 L-methionine + 2 Oxidized-2Fe-2S-Ferredoxins + Unsulfurated-Sulfur-Acceptors | unknownCompartment1 | - | RPPX_RS07455 | -